Cardiolipin Biosynthesis CL(i-14:0/a-17:0/a-17:0/i-14:0) (SMP0061526, PW062478)

Organism: Homo sapiens
Category: Disease

Reactions and transport
1. NADH + Dihydroxyacetone phosphate + Hydrogen Ion => NAD + Glycerol 3-phosphate; catalyst: Glycerol-3-phosphate dehydrogenase [NAD(+)], cytoplasmic (GPD1)
2. Isotetradecanoyl-CoA + Glycerol 3-phosphate => Coenzyme A + LPA(i-14:0/0:0); catalyst: Glycerol-3-phosphate acyltransferase 1, mitochondrial (GPAM)
3. LPA(i-14:0/0:0) + Anteisoheptadecanoyl-CoA => Coenzyme A + PA(i-14:0/a-17:0); catalyst: 1-acyl-sn-glycerol-3-phosphate acyltransferase epsilon (AGPAT5)
4. PA(i-14:0/a-17:0) + Cytidine triphosphate => CDP-DG(i-14:0/a-17:0) + Pyrophosphate; catalyst: Phosphatidate cytidylyltransferase 2 (CDS2); EC 2.7.7.41
5. CDP-DG(i-14:0/a-17:0) + Glycerol 3-phosphate => Cytidine monophosphate + PGP(i-14:0/a-17:0); catalyst: CDP-diacylglycerol--glycerol-3-phosphate 3-phosphatidyltransferase, mitochondrial (PGS1); EC 2.7.8.5
6. Water + PGP(i-14:0/a-17:0) => PG(i-14:0/a-17:0) + Phosphate; catalyst: Phosphatidylglycerophosphatase and protein-tyrosine phosphatase 1 (PTPMT1)
7. PG(i-14:0/a-17:0) + CDP-DG(a-17:0/i-14:0) => Cytidine monophosphate + CL(i-14:0/a-17:0/a-17:0/i-14:0); catalyst: Cardiolipin synthase (CRLS1)

Linked pathways
Glycolysis via Dihydroxyacetone phosphate

Proteins
Phosphatidate cytidylyltransferase 2 (CDS2, O95674); Cardiolipin synthase (CRLS1, Q9UJA2); CDP-diacylglycerol--glycerol-3-phosphate 3-phosphatidyltransferase, mitochondrial (PGS1, Q32NB8); Glycerol-3-phosphate acyltransferase 1, mitochondrial (GPAM, Q9HCL2); Glycerol-3-phosphate dehydrogenase [NAD(+)], cytoplasmic (GPD1, P21695); Phosphatidylglycerophosphatase and protein-tyrosine phosphatase 1 (PTPMT1, Q8WUK0); 1-acyl-sn-glycerol-3-phosphate acyltransferase epsilon (AGPAT5, Q9NUQ2)

Metabolites
Anteisoheptadecanoyl-CoA; CDP-DG(a-17:0/i-14:0); CDP-DG(i-14:0/a-17:0); CL(i-14:0/a-17:0/a-17:0/i-14:0); Coenzyme A; Cytidine monophosphate; Cytidine triphosphate; Dihydroxyacetone phosphate; Glycerol 3-phosphate; Hydrogen Ion; Isotetradecanoyl-CoA; LPA(i-14:0/0:0); NAD; NADH; PA(i-14:0/a-17:0); PG(i-14:0/a-17:0); PGP(i-14:0/a-17:0); Phosphate; Pyrophosphate; Water

Description
Cardiolipin (CL) is an important component of the inner mitochondrial membrane where it constitutes about 20% of the total lipid composition. It is essential for the optimal function of numerous enzymes that are involved in mitochondrial energy metabolism. (Wikipedia) Cardiolipin biosynthesis occurs mainly in the mitochondria, but there also exists an alternative synthesis route for CDP-diacylglycerol that takes place in the endoplasmic reticulum. This second route may supplement this pathway. All membrane-localized enzymes are coloured dark green in the image. First, dihydroxyacetone phosphate (or glycerone phosphate) from glycolysis is used by the cytosolic enzyme glycerol-3-phosphate dehydrogenase [NAD(+)] to synthesize sn-glycerol 3-phosphate. Second, the mitochondrial outer membrane enzyme glycerol-3-phosphate acyltransferase esterifies an acyl-group to the sn-1 position of sn-glycerol 3-phosphate to form 1-acyl-sn-glycerol 3-phosphate (lysophosphatidic acid or LPA). Third, the enzyme 1-acyl-sn-glycerol-3-phosphate acyltransferase converts LPA into phosphatidic acid (PA or 1,2-diacyl-sn-glycerol 3-phosphate) by esterifying an acyl-group to the sn-2 position of the glycerol backbone. PA is then transferred to the inner mitochondrial membrane to continue cardiolipin synthesis. Fourth, magnesium-dependent phosphatidate cytidylyltransferase catalyzes the conversion of PA into CDP-diacylglycerol. Fifth, CDP-diacylglycerol--glycerol-3-phosphate 3-phosphatidyltransferase synthesizes phosphatidylglycerophosphate (PGP). Sixth, phosphatidylglycerophosphatase and protein-tyrosine phosphatase dephosphorylates PGP to form phosphatidylglycerol (PG). Last, cardiolipin synthase catalyzes the synthesis of cardiolipin by transferring a phosphatidyl group from a second CDP-diacylglycerol to PG. It requires a divalent metal cation cofactor. Newly synthesized cardiolipins undergo remodeling, a process carried out by the enzyme tafazzin. A mutated tafazzin gene disrupts this post-synthetic remodeling and causes Barth syndrome (BTHS), an X-linked human disease (PMID: 16973164). BTHS patients seem to lack acyl specificity and consequently, many potential cardiolipin species can exist (PMID: 16226238).

References
PMID 16678169, PMID 21173190, PMID 22409430, PMID 18238778, PMID 16460752, PMID 24549054, PMID 7772607, PMID 14702039, PMID 17974005